# Biosynthesis of secondary metabolites - Vanderwaltozyma polyspora (part 3 of 3)
KEGG pathway vpo01110
Organism: Vanderwaltozyma polyspora (Eukaryotes > Fungi > Ascomycetes > Saccharomycetes)
Derived from the reference map by orthology, which does not show that the pathway is active here.

Further reactions
3-Methoxy-4-hydroxy-5-polyprenylbenzoate <=> 2-Polyprenyl-6-methoxyphenol. 3-Methoxy-4-hydroxy-5-polyprenylbenzoate <=> 2-Polyprenyl-6-methoxyphenol + CO2 (R08772, EC 4.1.1.130). Catalysed by 4-hydroxy-3-methoxy-5-polyprenylbenzoate decarboxylase: Kpol_1064p59.
2-Polyprenyl-6-methoxyphenol <=> 2-Polyprenyl-6-methoxy-1,4-benzoquinone. 2-Polyprenyl-6-methoxyphenol + Oxygen <=> 2-Polyprenyl-6-methoxy-1,4-benzoquinone + H2O (R08773, EC 1.14.13.-). Catalysed by 4-hydroxy-3-polyprenylbenzoate 5-hydroxylase / 2-methoxy-6-polyprenylphenol 4-hydroxylase: Kpol_2000p43.
2-Polyprenyl-6-methoxy-1,4-benzoquinone <=> 2-Polyprenyl-3-methyl-6-methoxy-1,4-benzoquinone. 2-Polyprenyl-6-methoxy-1,4-benzoquinone + S-Adenosyl-L-methionine <=> 2-Polyprenyl-3-methyl-6-methoxy-1,4-benzoquinone + S-Adenosyl-L-homocysteine (R08774). Catalysed by 2-methoxy-6-polyprenyl-1,4-benzoquinol methylase: Kpol_541p11.
2-Polyprenyl-3-methyl-5-hydroxy-6-methoxy-1,4-benzoquinone <=> Ubiquinone. 2-Polyprenyl-3-methyl-5-hydroxy-6-methoxy-1,4-benzoquinone + S-Adenosyl-L-methionine <=> Ubiquinone + S-Adenosyl-L-homocysteine (R08781, EC 2.1.1.64). Catalysed by polyprenyldihydroxybenzoate methyltransferase / 3-demethylubiquinol 3-O-methyltransferase: Kpol_1053p29.
2-Polyprenyl-3-methyl-6-methoxy-1,4-benzoquinone <=> 2-Polyprenyl-3-methyl-5-hydroxy-6-methoxy-1,4-benzoquinone. 2-Polyprenyl-3-methyl-6-methoxy-1,4-benzoquinone + NADH + Oxygen <=> 2-Polyprenyl-3-methyl-5-hydroxy-6-methoxy-1,4-benzoquinone + NAD+ + H2O (R13408, EC 1.14.13.253). Catalysed by 3-demethoxyubiquinone 3-hydroxylase (NADH): Kpol_1062p21.
D-Fructose 6-phosphate <=> D-Fructose 1,6-bisphosphate. ATP + D-Fructose 6-phosphate <=> ADP + D-Fructose 1,6-bisphosphate (R00756, EC 2.7.1.11). Catalysed by 6-phosphofructokinase 1: Kpol_1018p12, Kpol_1050p72, Kpol_1060p13.
D-Fructose 1,6-bisphosphate <=> Glycerone phosphate + D-Glyceraldehyde 3-phosphate (R01068, EC 4.1.2.13). Catalysed by fructose-bisphosphate aldolase, class II: Kpol_1064p4, Kpol_278p5.
D-Glyceraldehyde 3-phosphate <=> Glycerone phosphate (R01015, EC 5.3.1.1). Catalysed by triosephosphate isomerase (TIM): Kpol_1071p12.
D-Glyceraldehyde 3-phosphate <=> 3-Phospho-D-glyceroyl phosphate. D-Glyceraldehyde 3-phosphate + Orthophosphate + NAD+ <=> 3-Phospho-D-glyceroyl phosphate + NADH + H+ (R01061, EC 1.2.1.12). Catalysed by glyceraldehyde 3-phosphate dehydrogenase (phosphorylating): Kpol_1060p40.
D-Glyceraldehyde 3-phosphate + D-Fructose 6-phosphate <=> D-Erythrose 4-phosphate + D-Xylulose 5-phosphate. D-Fructose 6-phosphate + D-Glyceraldehyde 3-phosphate <=> D-Erythrose 4-phosphate + D-Xylulose 5-phosphate (R01067, EC 2.2.1.1). Catalysed by transketolase: Kpol_1006p8, Kpol_1039p57.
D-Glyceraldehyde 3-phosphate + Sedoheptulose 7-phosphate <=> D-Xylulose 5-phosphate + D-Ribose 5-phosphate. Sedoheptulose 7-phosphate + D-Glyceraldehyde 3-phosphate <=> D-Ribose 5-phosphate + D-Xylulose 5-phosphate (R01641, EC 2.2.1.1). Catalysed by transketolase: Kpol_1006p8, Kpol_1039p57.
D-Ribose 5-phosphate <=> 5-Phospho-alpha-D-ribose 1-diphosphate. ATP + D-Ribose 5-phosphate <=> AMP + 5-Phospho-alpha-D-ribose 1-diphosphate (R01049, EC 2.7.6.1). Catalysed by ribose-phosphate pyrophosphokinase: Kpol_1001p30, Kpol_1045p40, Kpol_1045p45, Kpol_1055p62, Kpol_380p1.
D-Ribose 5-phosphate <=> D-Ribulose 5-phosphate (R01056, EC 5.3.1.6). Catalysed by ribose 5-phosphate isomerase A: Kpol_1020p47.
D-Glyceraldehyde 3-phosphate + Sedoheptulose 7-phosphate <=> D-Erythrose 4-phosphate + D-Fructose 6-phosphate. Sedoheptulose 7-phosphate + D-Glyceraldehyde 3-phosphate <=> D-Erythrose 4-phosphate + D-Fructose 6-phosphate (R08575, EC 2.2.1.2). Catalysed by transaldolase: Kpol_472p17, Kpol_530p51.
D-Fructose 6-phosphate <=> D-Fructose 1,6-bisphosphate. D-Fructose 1,6-bisphosphate + H2O <=> D-Fructose 6-phosphate + Orthophosphate (R00762, EC 3.1.3.11). Catalysed by fructose-1,6-bisphosphatase I: Kpol_483p3.
L-2-Aminoadipate <=> 2-Oxoadipate. L-2-Aminoadipate + 2-Oxoglutarate <=> 2-Oxoadipate + L-Glutamate (R01939, EC 2.6.1.39). Catalysed by aromatic amino acid aminotransferase I / 2-aminoadipate transaminase: Kpol_278p2.
2-Oxoadipate <=> Glutaryl-CoA. 2-Oxoadipate + CoA + NAD+ <=> Glutaryl-CoA + CO2 + NADH + H+ (R01933, EC 1.2.1.-). Catalysed by dihydrolipoyl dehydrogenase: Kpol_1011p13; 2-oxoglutarate dehydrogenase E2 component (dihydrolipoamide succinyltransferase): Kpol_344p5.
L-2-Aminoadipate <=> L-2-Aminoadipate adenylate. L-2-Aminoadipate + ATP <=> L-2-Aminoadipate adenylate + Diphosphate (R03098, EC 1.2.1.95). Catalysed by L-2-aminoadipate reductase: Kpol_1006p6.
L-2-Aminoadipate adenylate <=> alpha-Aminoadipoyl-S-acyl enzyme. L-2-Aminoadipate adenylate + Holo-Lys2 <=> alpha-Aminoadipoyl-S-acyl enzyme + AMP (R04863, EC 1.2.1.95). Catalysed by L-2-aminoadipate reductase: Kpol_1006p6.
alpha-Aminoadipoyl-S-acyl enzyme <=> L-2-Aminoadipate 6-semialdehyde. alpha-Aminoadipoyl-S-acyl enzyme + NADPH + H+ <=> L-2-Aminoadipate 6-semialdehyde + Holo-Lys2 + NADP+ (R04390, EC 1.2.1.95). Catalysed by L-2-aminoadipate reductase: Kpol_1006p6.
N6-(L-1,3-Dicarboxypropyl)-L-lysine <=> L-Lysine. N6-(L-1,3-Dicarboxypropyl)-L-lysine + NAD+ + H2O <=> L-Lysine + 2-Oxoglutarate + NADH + H+ (R00715, EC 1.5.1.7). Catalysed by saccharopine dehydrogenase (NAD+, L-lysine forming): Kpol_1057p13.
L-2-Aminoadipate 6-semialdehyde <=> N6-(L-1,3-Dicarboxypropyl)-L-lysine. N6-(L-1,3-Dicarboxypropyl)-L-lysine + NADP+ + H2O <=> L-Glutamate + L-2-Aminoadipate 6-semialdehyde + NADPH + H+ (R02315, EC 1.5.1.10). Catalysed by saccharopine dehydrogenase (NADP+, L-glutamate forming): Kpol_1028p12.
Cephalosporin C <=> (7R)-7-(5-Carboxy-5-oxopentanoyl)aminocephalosporinate. Cephalosporin C + H2O + Oxygen <=> (7R)-7-(5-Carboxy-5-oxopentanoyl)aminocephalosporinate + Ammonia + Hydrogen peroxide (R07400, EC 1.4.3.3). Catalysed by D-amino-acid oxidase: Kpol_1018p120.
S-Adenosyl-L-methionine <=> S-Adenosylmethioninamine. S-Adenosyl-L-methionine + H+ <=> S-Adenosylmethioninamine + CO2 (R00178, EC 4.1.1.50). Catalysed by S-adenosylmethionine decarboxylase: Kpol_543p74.
L-Arginine <=> Urea + L-Ornithine. L-Arginine + H2O <=> L-Ornithine + Urea (R00551, EC 3.5.3.1). Catalysed by arginase: Kpol_1048p27.
Urea <=> Urea-1-carboxylate. ATP + Urea + HCO3- <=> ADP + Orthophosphate + Urea-1-carboxylate (R00774, EC 6.3.4.6). Catalysed by urea carboxylase / allophanate hydrolase: Kpol_299p2.
Urea-1-carboxylate <=> CO2. Urea-1-carboxylate + H2O <=> 2 CO2 + 2 Ammonia (R00005, EC 3.5.1.54). Catalysed by urea carboxylase / allophanate hydrolase: Kpol_299p2.
Prephenate <=> 3-(4-Hydroxyphenyl)pyruvate. Prephenate + NADP+ <=> 3-(4-Hydroxyphenyl)pyruvate + CO2 + NADPH + H+ (R01730, EC 1.3.1.13). Catalysed by prephenate dehydrogenase (NADP+): Kpol_1048p32.
Isocitrate <=> 2-Oxoglutarate. Isocitrate + NAD+ <=> 2-Oxoglutarate + CO2 + NADH + H+ (R00709, EC 1.1.1.41). Catalysed by isocitrate dehydrogenase (NAD+): Kpol_1039p35, Kpol_440p12, Kpol_543p8.
Isocitrate <=> Oxalosuccinate. Isocitrate + NADP+ <=> Oxalosuccinate + NADPH + H+ (R01899, EC 1.1.1.42). Catalysed by isocitrate dehydrogenase: Kpol_1048p70, Kpol_1055p78.
Oxalosuccinate <=> 2-Oxoglutarate. Oxalosuccinate <=> 2-Oxoglutarate + CO2 (R00268, EC 1.1.1.42). Catalysed by isocitrate dehydrogenase: Kpol_1048p70, Kpol_1055p78.
(S)-Malate <=> Fumarate. (S)-Malate <=> Fumarate + H2O (R01082, EC 4.2.1.2). Catalysed by fumarate hydratase, class II: Kpol_1032p4, Kpol_1045p76.
D-Glucose 1-phosphate <=> alpha-D-Glucose 6-phosphate (R00959, EC 5.4.2.2). Catalysed by phosphoglucomutase: Kpol_1018p161, Kpol_1033p54, Kpol_1068p8.
alpha-D-Glucose 6-phosphate <=> beta-D-Glucose 6-phosphate (R02739, EC 5.1.3.15, 5.3.1.9). Catalysed by glucose-6-phosphate 1-epimerase: Kpol_1018p167, Kpol_1033p62; glucose-6-phosphate isomerase: Kpol_1024p40.
beta-D-Glucose 6-phosphate <=> D-Glucono-1,5-lactone 6-phosphate. beta-D-Glucose 6-phosphate + NADP+ <=> D-Glucono-1,5-lactone 6-phosphate + NADPH + H+ (R02736, EC 1.1.1.363, 1.1.1.49). Catalysed by glucose-6-phosphate 1-dehydrogenase: Kpol_1015p12.
D-Glucono-1,5-lactone 6-phosphate <=> 6-Phospho-D-gluconate. D-Glucono-1,5-lactone 6-phosphate + H2O <=> 6-Phospho-D-gluconate (R02035, EC 3.1.1.31). Catalysed by 6-phosphogluconolactonase: Kpol_1028p37, Kpol_1050p78, Kpol_325p5.
6-Phospho-D-gluconate <=> D-Ribulose 5-phosphate. 6-Phospho-D-gluconate + NADP+ <=> D-Ribulose 5-phosphate + CO2 + NADPH + H+ (R01528, EC 1.1.1.44). Catalysed by 6-phosphogluconate dehydrogenase: Kpol_1067p2.
6-Phospho-D-gluconate <=> D-Ribulose 5-phosphate. 6-Phospho-D-gluconate + NAD+ <=> D-Ribulose 5-phosphate + CO2 + NADH + H+ (R10221, EC 1.1.1.343). Catalysed by 6-phosphogluconate dehydrogenase: Kpol_1067p2.
beta-D-Glucose 6-phosphate <=> D-Glucono-1,5-lactone 6-phosphate. beta-D-Glucose 6-phosphate + NAD+ <=> D-Glucono-1,5-lactone 6-phosphate + NADH + H+ (R10907, EC 1.1.1.363). Catalysed by glucose-6-phosphate 1-dehydrogenase: Kpol_1015p12.
alpha-D-Glucose 6-phosphate <=> beta-D-Fructose 6-phosphate (R02740, EC 5.3.1.9). Catalysed by glucose-6-phosphate isomerase: Kpol_1024p40.
alpha-D-Glucose 6-phosphate <=> D-Fructose 6-phosphate (R13199, EC 5.3.1.9). Catalysed by glucose-6-phosphate isomerase: Kpol_1024p40.
D-Glucose 1-phosphate <=> D-Glucose 6-phosphate (R08639, EC 5.4.2.2). Catalysed by phosphoglucomutase: Kpol_1018p161, Kpol_1033p54, Kpol_1068p8.
D-Glucose 6-phosphate <=> D-Glucose. ATP + D-Glucose <=> ADP + D-Glucose 6-phosphate (R00299, EC 2.7.1.1). Catalysed by hexokinase: Kpol_2000p103, Kpol_2002p32, Kpol_507p3.
D-Gluconic acid <=> 6-Phospho-D-gluconate. ATP + D-Gluconic acid <=> ADP + 6-Phospho-D-gluconate (R01737, EC 2.7.1.12). Catalysed by gluconokinase: Kpol_1031p68.
D-Glucose 6-phosphate <=> D-Fructose 6-phosphate (R00771, EC 5.3.1.9). Catalysed by glucose-6-phosphate isomerase: Kpol_1024p40.
D-Glucose 6-phosphate <=> 1D-myo-Inositol 3-phosphate (R07324, EC 5.5.1.4). Catalysed by myo-inositol-1-phosphate synthase: Kpol_2001p17.
1D-myo-Inositol 3-phosphate <=> myo-Inositol. 1D-myo-Inositol 3-phosphate + H2O <=> myo-Inositol + Orthophosphate (R01187, EC 3.1.3.25). Catalysed by myo-inositol-1(or 4)-monophosphatase: Kpol_1033p7, Kpol_1051p13.
Starch <=> D-Glucose 1-phosphate. Starch + Orthophosphate <=> Amylose + D-Glucose 1-phosphate (R02111, EC 2.4.1.1). Catalysed by glycogen phosphorylase: Kpol_278p3; glycogen debranching enzyme: Kpol_1013p31.
alpha,alpha-Trehalose <=> D-Glucose. alpha,alpha-Trehalose + H2O <=> 2 D-Glucose (R00010, EC 3.2.1.28). Catalysed by alpha,alpha-trehalase: Kpol_1036p39, Kpol_1045p60.
L-Homoserine <=> O-Succinyl-L-homoserine. Succinyl-CoA + L-Homoserine <=> CoA + O-Succinyl-L-homoserine (R01777, EC 2.3.1.46). Catalysed by homoserine O-acetyltransferase/O-succinyltransferase: Kpol_2000p78.
O-Succinyl-L-homoserine <=> Succinate + L-Cystathionine. O-Succinyl-L-homoserine + L-Cysteine <=> L-Cystathionine + Succinate (R03260, EC 2.5.1.48). Catalysed by cystathionine gamma-synthase: Kpol_1028p80.
Succinate <=> Succinyl-CoA. GTP + Succinate + CoA <=> GDP + Orthophosphate + Succinyl-CoA (R00432, EC 6.2.1.4). Catalysed by succinyl-CoA synthetase alpha subunit: Kpol_440p13; succinyl-CoA synthetase beta subunit: Kpol_1050p74.
Succinate <=> Succinyl-CoA. ITP + Succinate + CoA <=> IDP + Orthophosphate + Succinyl-CoA (R00727, EC 6.2.1.4). Catalysed by succinyl-CoA synthetase alpha subunit: Kpol_440p13; succinyl-CoA synthetase beta subunit: Kpol_1050p74.
Succinate <=> Fumarate. Quinone + Succinate <=> Hydroquinone + Fumarate (R02164, EC 1.3.5.1). Catalysed by succinate dehydrogenase (ubiquinone) flavoprotein subunit: Kpol_543p66; succinate dehydrogenase (ubiquinone) iron-sulfur subunit: Kpol_1070p4, Kpol_388p3; succinate dehydrogenase (ubiquinone) cytochrome b560 subunit: Kpol_1018p147; succinate dehydrogenase (ubiquinone) membrane anchor subunit: Kpol_1024p21.
L-Threonine <=> Glycine. L-Threonine <=> Glycine + Acetaldehyde (R00751, EC 4.1.2.48). Catalysed by threonine aldolase: Kpol_1059p12.
L-Threonine <=> 2-Oxobutanoate. L-Threonine <=> 2-Oxobutanoate + Ammonia (R00996, EC 4.3.1.19). Catalysed by threonine dehydratase: Kpol_530p16; L-serine/L-threonine ammonia-lyase: Kpol_2002p6.
Fe-coproporphyrin III <=> Coproporphyrin III. Fe-coproporphyrin III + 2 H+ <=> Coproporphyrin III + Fe2+ (R11329, EC 4.99.1.9). Catalysed by protoporphyrin/coproporphyrin ferrochelatase: Kpol_1035p8.
Aminofructose 6-phosphate <=> Iminoerythrose 4-phosphate. Aminofructose 6-phosphate + D-Ribose 5-phosphate <=> Iminoerythrose 4-phosphate + Sedoheptulose 7-phosphate (R06590, EC 2.2.1.1). Catalysed by transketolase: Kpol_1006p8, Kpol_1039p57.
AMP <=> ADP. ADP + H2O <=> AMP + Orthophosphate (R00122, EC 3.6.1.5). Catalysed by Golgi apyrase: Kpol_312p10.
AMP <=> ADP. ATP + AMP <=> 2 ADP (R00127, EC 2.7.4.3). Catalysed by adenylate kinase: Kpol_1031p54; adenylate kinase: Kpol_530p33.
AMP <=> IMP. AMP + H2O <=> IMP + Ammonia (R00181, EC 3.5.4.6). Catalysed by AMP deaminase: Kpol_1004p56, Kpol_1023p68, Kpol_1027p9.
IMP <=> 1-(5'-Phosphoribosyl)-5-formamido-4-imidazolecarboxamide. IMP + H2O <=> 1-(5'-Phosphoribosyl)-5-formamido-4-imidazolecarboxamide (R01127, EC 3.5.4.10). Catalysed by phosphoribosylaminoimidazolecarboxamide formyltransferase / IMP cyclohydrolase: Kpol_1025p15, Kpol_208p4.
IMP <=> Xanthosine 5'-phosphate. IMP + NAD+ + H2O <=> Xanthosine 5'-phosphate + NADH + H+ (R01130, EC 1.1.1.205). Catalysed by IMP dehydrogenase: Kpol_1001p22.
Xanthosine 5'-phosphate <=> Xanthine. Xanthosine 5'-phosphate + Diphosphate <=> Xanthine + 5-Phospho-alpha-D-ribose 1-diphosphate (R02142, EC 2.4.2.8). Catalysed by hypoxanthine phosphoribosyltransferase: Kpol_345p8.
Xanthosine <=> Xanthine. Xanthosine + Orthophosphate <=> Xanthine + alpha-D-Ribose 1-phosphate (R02297, EC 2.4.2.1). Catalysed by purine-nucleoside phosphorylase: Kpol_530p40.
AMP <=> ADP. Nucleoside triphosphate + AMP <=> NDP + ADP (R00333, EC 2.7.4.10). Catalysed by nucleoside-triphosphate--adenylate kinase: Kpol_1032p53.
L-Asparagine <=> L-Aspartate. L-Asparagine + H2O <=> L-Aspartate + Ammonia (R00485, EC 3.5.1.1). Catalysed by L-asparaginase: Kpol_1051p7.
Sulfate <=> Adenylyl sulfate. ATP + Sulfate <=> Diphosphate + Adenylyl sulfate (R00529, EC 2.7.7.4). Catalysed by sulfate adenylyltransferase: Kpol_1060p39.
L-Asparagine <=> L-Aspartate. ATP + L-Aspartate + L-Glutamine + H2O <=> AMP + Diphosphate + L-Asparagine + L-Glutamate (R00578, EC 6.3.5.4). Catalysed by asparagine synthase (glutamine-hydrolysing): Kpol_480p19.
Ethanol <=> Acetaldehyde. Ethanol + NADP+ <=> Acetaldehyde + NADPH + H+ (R00746, EC 1.1.1.2). Catalysed by alcohol dehydrogenase (NADP+): Kpol_1057p24, Kpol_257p4, Kpol_526p18, Kpol_529p30.
Ethanol <=> Acetaldehyde. Ethanol + NAD+ <=> Acetaldehyde + NADH + H+ (R00754, EC 1.1.1.1). Catalysed by S-(hydroxymethyl)glutathione dehydrogenase / alcohol dehydrogenase: Kpol_530p31; alcohol dehydrogenase, propanol-preferring: Kpol_1036p19, Kpol_431p8.
5-Phosphoribosylamine <=> 5-Phospho-alpha-D-ribose 1-diphosphate. 5-Phosphoribosylamine + Diphosphate + L-Glutamate <=> L-Glutamine + 5-Phospho-alpha-D-ribose 1-diphosphate + H2O (R01072, EC 2.4.2.14). Catalysed by amidophosphoribosyltransferase: Kpol_1028p69.
L-Leucine <=> 4-Methyl-2-oxopentanoate. L-Leucine + 2-Oxoglutarate <=> 4-Methyl-2-oxopentanoate + L-Glutamate (R01090, EC 2.6.1.42). Catalysed by branched-chain amino acid aminotransferase: Kpol_1000p11, Kpol_265p4.
Butanoyl-CoA <=> Crotonoyl-CoA. Butanoyl-CoA + FAD <=> FADH2 + Crotonoyl-CoA (R01175, EC 1.3.3.6). Catalysed by acyl-CoA oxidase: Kpol_1035p54.
alpha-D-Glucose <=> beta-D-Glucose (R01602, EC 5.1.3.3). Catalysed by aldose 1-epimerase: Kpol_1036p26.
beta-D-Glucose <=> beta-D-Glucose 6-phosphate. ATP + beta-D-Glucose <=> ADP + beta-D-Glucose 6-phosphate (R01600, EC 2.7.1.1). Catalysed by hexokinase: Kpol_2000p103, Kpol_2002p32, Kpol_507p3.
Apo-[acyl-carrier protein] <=> Acyl-carrier protein. CoA + Apo-[acyl-carrier protein] <=> Adenosine 3',5'-bisphosphate + Acyl-carrier protein (R01625, EC 2.7.8.7). Catalysed by holo-[acyl-carrier protein] synthase: Kpol_1072p22.
alpha-D-Glucose <=> alpha-D-Glucose 6-phosphate. ATP + alpha-D-Glucose <=> ADP + alpha-D-Glucose 6-phosphate (R01786, EC 2.7.1.1). Catalysed by hexokinase: Kpol_2000p103, Kpol_2002p32, Kpol_507p3.
Homoisocitrate <=> 2-Oxoadipate. Homoisocitrate + NAD+ <=> 2-Oxoadipate + CO2 + NADH + H+ (R01934, EC 1.1.1.87). Catalysed by homoisocitrate dehydrogenase: Kpol_1003p39.
2-Hexaprenyl-3-methyl-5-hydroxy-6-methoxy-1,4-benzoquinone <=> Ubiquinone-6. 2-Hexaprenyl-3-methyl-5-hydroxy-6-methoxy-1,4-benzoquinone + S-Adenosyl-L-methionine <=> Ubiquinone-6 + S-Adenosyl-L-homocysteine (R02175, EC 2.1.1.64). Catalysed by polyprenyldihydroxybenzoate methyltransferase / 3-demethylubiquinol 3-O-methyltransferase: Kpol_1053p29.
N-Acetylornithine <=> N-Acetyl-L-glutamate 5-semialdehyde. N-Acetylornithine + 2-Oxoglutarate <=> N-Acetyl-L-glutamate 5-semialdehyde + L-Glutamate (R02283, EC 2.6.1.11). Catalysed by acetylornithine aminotransferase: Kpol_1014p24.
Long-chain acyl-CoA <=> Long-chain fatty acid. Long-chain acyl-CoA + H2O <=> Long-chain fatty acid + CoA (R09450, EC 3.1.2.2). Catalysed by acyl-coenzyme A thioesterase 1/2/4: Kpol_1050p37.
(R,R)-Butane-2,3-diol <=> (R)-Acetoin. (R,R)-Butane-2,3-diol + NAD+ <=> (R)-Acetoin + NADH + H+ (R02946, EC 1.1.1.4). Catalysed by (R,R)-butanediol dehydrogenase / meso-butanediol dehydrogenase / diacetyl reductase: Kpol_1049p18.
5-Phosphoribosylamine <=> 5'-Phosphoribosylglycinamide. ATP + 5-Phosphoribosylamine + Glycine <=> ADP + Orthophosphate + 5'-Phosphoribosylglycinamide (R04144, EC 6.3.4.13). Catalysed by phosphoribosylamine--glycine ligase / phosphoribosylformylglycinamidine cyclo-ligase: Kpol_460p16.
5'-Phosphoribosylglycinamide <=> 5'-Phosphoribosyl-N-formylglycinamide. 10-Formyltetrahydrofolate + 5'-Phosphoribosylglycinamide <=> Tetrahydrofolate + 5'-Phosphoribosyl-N-formylglycinamide (R04325, EC 2.1.2.2). Catalysed by phosphoribosylglycinamide formyltransferase: Kpol_363p3.
5'-Phosphoribosyl-N-formylglycinamide <=> 2-(Formamido)-N1-(5'-phosphoribosyl)acetamidine. ATP + 5'-Phosphoribosyl-N-formylglycinamide + L-Glutamine + H2O <=> ADP + Orthophosphate + 2-(Formamido)-N1-(5'-phosphoribosyl)acetamidine + L-Glutamate (R04463, EC 6.3.5.3). Catalysed by phosphoribosylformylglycinamidine synthase: Kpol_337p2.
2-(Formamido)-N1-(5'-phosphoribosyl)acetamidine <=> Aminoimidazole ribotide. ATP + 2-(Formamido)-N1-(5'-phosphoribosyl)acetamidine <=> ADP + Orthophosphate + Aminoimidazole ribotide (R04208, EC 6.3.3.1). Catalysed by phosphoribosylamine--glycine ligase / phosphoribosylformylglycinamidine cyclo-ligase: Kpol_460p16.
1-(5-Phospho-D-ribosyl)-5-amino-4-imidazolecarboxylate <=> Aminoimidazole ribotide. 1-(5-Phospho-D-ribosyl)-5-amino-4-imidazolecarboxylate <=> Aminoimidazole ribotide + CO2 (R04209, EC 4.1.1.21). Catalysed by phosphoribosylaminoimidazole carboxylase: Kpol_440p3.
1-(5-Phospho-D-ribosyl)-5-amino-4-imidazolecarboxylate <=> 1-(5'-Phosphoribosyl)-5-amino-4-(N-succinocarboxamide)-imidazole. ATP + 1-(5-Phospho-D-ribosyl)-5-amino-4-imidazolecarboxylate + L-Aspartate <=> ADP + Orthophosphate + 1-(5'-Phosphoribosyl)-5-amino-4-(N-succinocarboxamide)-imidazole (R04591, EC 6.3.2.6). Catalysed by phosphoribosylaminoimidazole-succinocarboxamide synthase: Kpol_1037p8.
1-(5'-Phosphoribosyl)-5-amino-4-(N-succinocarboxamide)-imidazole <=> 1-(5'-Phosphoribosyl)-5-amino-4-imidazolecarboxamide. 1-(5'-Phosphoribosyl)-5-amino-4-(N-succinocarboxamide)-imidazole <=> Fumarate + 1-(5'-Phosphoribosyl)-5-amino-4-imidazolecarboxamide (R04559, EC 4.3.2.2). Catalysed by adenylosuccinate lyase: Kpol_1042p16.
1-(5'-Phosphoribosyl)-5-amino-4-imidazolecarboxamide <=> 1-(5'-Phosphoribosyl)-5-formamido-4-imidazolecarboxamide. 10-Formyltetrahydrofolate + 1-(5'-Phosphoribosyl)-5-amino-4-imidazolecarboxamide <=> Tetrahydrofolate + 1-(5'-Phosphoribosyl)-5-formamido-4-imidazolecarboxamide (R04560, EC 2.1.2.3). Catalysed by phosphoribosylaminoimidazolecarboxamide formyltransferase / IMP cyclohydrolase: Kpol_1025p15, Kpol_208p4.
Homoisocitrate <=> (Z)-But-1-ene-1,2,4-tricarboxylate. Homoisocitrate <=> (Z)-But-1-ene-1,2,4-tricarboxylate + H2O (R04371, EC 4.2.1.36). Catalysed by homoaconitate hydratase: Kpol_1031p57.
Lathosterol <=> 7-Dehydrocholesterol. Lathosterol + 2 Ferrocytochrome b5 + Oxygen + 2 H+ <=> 7-Dehydrocholesterol + 2 Ferricytochrome b5 + 2 H2O (R07215, EC 1.14.19.20). Catalysed by Delta7-sterol 5-desaturase: Kpol_1035p33.
meso-2,3-Butanediol <=> (S)-Acetoin. meso-2,3-Butanediol + NAD+ <=> (S)-Acetoin + NADH + H+ (R10504, EC 1.1.1.-). Catalysed by (R,R)-butanediol dehydrogenase / meso-butanediol dehydrogenase / diacetyl reductase: Kpol_1049p18.
Very-long-chain (3R)-3-hydroxyacyl-CoA <=> Very-long-chain 3-oxoacyl-CoA. Very-long-chain (3R)-3-hydroxyacyl-CoA + NADP+ <=> Very-long-chain 3-oxoacyl-CoA + NADPH + H+ (R10826, EC 1.1.1.330). Catalysed by 17beta-estradiol 17-dehydrogenase / very-long-chain 3-oxoacyl-CoA reductase: Kpol_513p6.
Very-long-chain (3R)-3-hydroxyacyl-CoA <=> Very-long-chain trans-2,3-dehydroacyl-CoA. Very-long-chain (3R)-3-hydroxyacyl-CoA <=> Very-long-chain trans-2,3-dehydroacyl-CoA + H2O (R10827, EC 4.2.1.134). Catalysed by very-long-chain (3R)-3-hydroxyacyl-CoA dehydratase: Kpol_1016p17.
Very-long-chain trans-2,3-dehydroacyl-CoA <=> Very-long-chain acyl-CoA. Very-long-chain acyl-CoA + NADP+ <=> Very-long-chain trans-2,3-dehydroacyl-CoA + NADPH + H+ (R10828, EC 1.3.1.93). Catalysed by very-long-chain enoyl-CoA reductase: Kpol_1010p67.
UDP-glucose <=> D-Glucose 1-phosphate. UTP + D-Glucose 1-phosphate <=> Diphosphate + UDP-glucose (R00289, EC 2.7.7.9). Catalysed by UTP--glucose-1-phosphate uridylyltransferase: Kpol_1002p6.
UDP-glucose <=> Amylose. UDP-glucose + Amylose <=> UDP + Amylose (R00292, EC 2.4.1.11). Catalysed by glycogen synthase: Kpol_1069p14, Kpol_295p5; glycogenin: Kpol_2001p8.
D-Fructose <=> D-Fructose 6-phosphate. ATP + D-Fructose <=> ADP + D-Fructose 6-phosphate (R00760, EC 2.7.1.1). Catalysed by hexokinase: Kpol_2000p103, Kpol_2002p32, Kpol_507p3.
Sucrose <=> D-Fructose. Sucrose + H2O <=> D-Fructose + D-Glucose (R00801, EC 3.2.1.26). Catalysed by beta-fructofuranosidase: Kpol_234p2, Kpol_489p3.
UDP-glucose <=> alpha,alpha'-Trehalose 6-phosphate. UDP-glucose + alpha-D-Glucose 6-phosphate <=> UDP + alpha,alpha'-Trehalose 6-phosphate (R02737, EC 2.4.1.15). Catalysed by trehalose 6-phosphate synthase: Kpol_1043p41; trehalose 6-phosphate synthase/phosphatase: Kpol_1032p34.
alpha,alpha'-Trehalose 6-phosphate <=> alpha,alpha-Trehalose. alpha,alpha'-Trehalose 6-phosphate + H2O <=> alpha,alpha-Trehalose + Orthophosphate (R02778, EC 3.1.3.12). Catalysed by trehalose 6-phosphate synthase/phosphatase: Kpol_1032p34.
Episterol + 2 Ferrocytochrome b5 + Oxygen + 2 H+ <=> 5,7,24(28)-Ergostatrienol + 2 Ferricytochrome b5 + 2 H2O (R07505). Catalysed by Delta7-sterol 5-desaturase: Kpol_1035p33.
Enzyme N6-(dihydrolipoyl)lysine + NAD+ <=> Enzyme N6-(lipoyl)lysine + NADH + H+ (R07618, EC 1.8.1.4). Catalysed by dihydrolipoyl dehydrogenase: Kpol_1011p13.

Other genes on the map
Kpol_1010p48: hypothetical protein [K01568; EC 4.1.1.1]

Modules complete in this genome
Valine/isoleucine biosynthesis, pyruvate => valine / 2-oxobutanoate => isoleucine (M00019)
Tryptophan biosynthesis, chorismate => tryptophan (M00023)
Phenylalanine biosynthesis, chorismate => phenylpyruvate => phenylalanine (M00024)
C10-C20 isoprenoid biosynthesis, non-plant eukaryotes (M00367)
Glyoxylate cycle (M00012)
Threonine biosynthesis, aspartate => homoserine => threonine (M00018)
Leucine biosynthesis, 2-oxoisovalerate => 2-oxoisocaproate (M00432)
Heme biosynthesis, animals and fungi, glycine => heme (M00868)
